A KEGG organism pathway
Organism: Escherichia coli DH1 (Prokaryotes > Bacteria > Enterobacteria > Escherichia)
Genes are placed on KEGG's reference pathway by orthology. The organism may not use every step.

Reactions:
3-Oxo-OPC8-CoA => OPC6-CoA. OPC6-CoA + Acetyl-CoA <=> CoA + 3-Oxo-OPC8-CoA (R07891, EC 2.3.1.16). Catalysed by acetyl-CoA acyltransferase: fadI (ECDH1ME8569_2280), fadA (ECDH1ME8569_3722).
3-Oxo-OPC6-CoA => OPC4-CoA. OPC4-CoA + Acetyl-CoA <=> CoA + 3-Oxo-OPC6-CoA (R07895, EC 2.3.1.16). Catalysed by acetyl-CoA acyltransferase: fadI, fadA.
3-Oxo-OPC4-CoA => (+)-7-Isojasmonic acid CoA. (+)-7-Isojasmonic acid CoA + Acetyl-CoA <=> CoA + 3-Oxo-OPC4-CoA (R07899, EC 2.3.1.16). Catalysed by acetyl-CoA acyltransferase: fadI, fadA.
Phosphatidylcholine => (9Z,12Z,15Z)-Octadecatrienoic acid. Phosphatidylcholine + H2O <=> 1-Acyl-sn-glycero-3-phosphocholine + (9Z,12Z,15Z)-Octadecatrienoic acid (R07859, EC 3.1.1.4). Catalysed by phospholipase A1/A2: pldA (ECDH1ME8569_3700).
Phosphatidylcholine => (9Z,12Z,15Z)-Octadecatrienoic acid. Phosphatidylcholine + H2O <=> 2-Acyl-sn-glycero-3-phosphocholine + (9Z,12Z,15Z)-Octadecatrienoic acid (R07860, EC 3.1.1.32). Catalysed by phospholipase A1/A2: pldA.

This pathway is alpha-Linolenic acid metabolism - Escherichia coli DH1.
KEGG pathway edj00592
Class: Metabolism > Lipid metabolism
